Pathway: Degradation of aromatic compounds - Bacillus cereus AH820
KEGG pathway bcu01220
Organism: Bacillus cereus AH820 (Prokaryotes > Bacteria > Bacilli > Bacillus)
The steps and any description are KEGG's general ones. This genome's genes are matched to them by orthology.
Class: Pathway map

Microorganisms are known to be capable of degrading diverse chemical substances including man-made chemicals in the environment that are mostly aromatic compounds. This diagram illustrates combination patterns of reaction modules for biodegradation of aromatic compounds, consisting of three main types of ring dihydroxylation modules, followed by meta- or ortho-cleavage modules, together with an optional preprocessing module for converting methyl group to carboxyl group on the aromatic ring.

## Reactions
  Catechol => 2-Hydroxymuconate semialdehyde. Catechol + Oxygen <=> 2-Hydroxymuconate semialdehyde (R00816, EC 1.13.11.2). Catalysed by catechol 2,3-dioxygenase: BCAH820_3541, BCAH820_4440.
  2-Hydroxymuconate <=> gamma-Oxalocrotonate (R03966, EC 5.3.2.6). Catalysed by 4-oxalocrotonate tautomerase: BCAH820_5470.
  Acetaldehyde => Acetyl-CoA. Acetaldehyde + CoA + NAD+ <=> Acetyl-CoA + NADH + H+ (R00228, EC 1.2.1.10). Catalysed by acetaldehyde dehydrogenase / alcohol dehydrogenase: BCAH820_4451.
  4-Methylcatechol => 2-Hydroxy-5-methyl-cis,cis-muconic semialdehyde. 4-Methylcatechol + Oxygen <=> 2-Hydroxy-5-methyl-cis,cis-muconic semialdehyde (R05295, EC 1.13.11.2). Catalysed by catechol 2,3-dioxygenase: BCAH820_3541, BCAH820_4440.
  2-Hydroxy-5-methyl-cis,cis-muconate <=> 2-Oxo-5-methyl-cis-muconate (R05389, EC 5.3.2.6). Catalysed by 4-oxalocrotonate tautomerase: BCAH820_5470.
  trans-3-Hydroxycinnamate => trans-2,3-Dihydroxycinnamate. trans-3-Hydroxycinnamate + Oxygen + NADH + H+ <=> trans-2,3-Dihydroxycinnamate + H2O + NAD+ (R06787, EC 1.14.13.127). Catalysed by 3-(3-hydroxy-phenyl)propionate hydroxylase: BCAH820_3038.
  2-Carboxy-2,5-dihydro-5-oxofuran-2-acetate => 2-Oxo-2,3-dihydrofuran-5-acetate. 2-Carboxy-2,5-dihydro-5-oxofuran-2-acetate <=> 2-Oxo-2,3-dihydrofuran-5-acetate + CO2 (R03470, EC 4.1.1.44). Catalysed by 4-carboxymuconolactone decarboxylase: BCAH820_1975.
  2,3-Dihydroxytoluene => 2-Hydroxy-6-keto-2,4-heptadienoate. 2,3-Dihydroxytoluene + Oxygen <=> 2-Hydroxy-6-keto-2,4-heptadienoate (R04089, EC 1.13.11.2). Catalysed by catechol 2,3-dioxygenase: BCAH820_3541, BCAH820_4440.
  3-Vinylcatechol => 2-Hydroxy-6-oxoocta-2,4,7-trienoate. 3-Vinylcatechol + Oxygen <=> 2-Hydroxy-6-oxoocta-2,4,7-trienoate (R05404, EC 1.13.11.2). Catalysed by catechol 2,3-dioxygenase: BCAH820_3541, BCAH820_4440.
  3-(3-Hydroxyphenyl)propanoic acid => 3-(2,3-Dihydroxyphenyl)propanoate. 3-(3-Hydroxyphenyl)propanoic acid + Oxygen + NADH + H+ <=> 3-(2,3-Dihydroxyphenyl)propanoate + H2O + NAD+ (R06786, EC 1.14.13.127). Catalysed by 3-(3-hydroxy-phenyl)propionate hydroxylase: BCAH820_3038.
  1-Hydroxymethylnaphthalene => 1-Naphthaldehyde. 1-Hydroxymethylnaphthalene + NAD+ <=> 1-Naphthaldehyde + NADH + H+ (R06917, EC 1.1.1.1). Catalysed by S-(hydroxymethyl)glutathione dehydrogenase / alcohol dehydrogenase: BCAH820_3133, BCAH820_B0169; acetaldehyde dehydrogenase / alcohol dehydrogenase: BCAH820_4451; alcohol dehydrogenase, propanol-preferring: BCAH820_2293.
  (2-Naphthyl)methanol => 2-Naphthaldehyde. (2-Naphthyl)methanol + NAD+ <=> 2-Naphthaldehyde + NADH + H+ (R06927, EC 1.1.1.1). Catalysed by S-(hydroxymethyl)glutathione dehydrogenase / alcohol dehydrogenase: BCAH820_3133, BCAH820_B0169; acetaldehyde dehydrogenase / alcohol dehydrogenase: BCAH820_4451; alcohol dehydrogenase, propanol-preferring: BCAH820_2293.
